One subsystem of BF_BR (itsamit/BovineGut), a genome-scale metabolic model of an organism or community that the file does not name: 5 reactions and 6 genes.
The model file names no subsystems; reactions are grouped by the subsystem or pathway that their identifiers have in BiGG, VMH, KEGG or MetaCyc, so a group may be only a fragment of its pathway.

1. trans-3-Chloro-2-propene-1-ol:NAD+ oxidoreductase, EC 1.1.1.1
   trans-3-Chloro-2-propene-1-ol + NAD <-> 3-Chloroallyl aldehyde + NADH + H+  (c0br)
   Genes: fig|6666666.1104739.peg.953

2. cis-3-Chloro-2-propene-1-ol:NAD+ oxidoreductase, EC 1.1.1.1
   cis-3-Chloro-2-propene-1-ol + NAD <-> cis-3-Chloroallyl aldehyde + NADH + H+  (c0br)
   Genes: fig|6666666.1104739.peg.953

3. dichloromethane chloride lyase adding H2O chloride hydrolysing formaldehyde forming, EC 4.5.1.3
   Dichloromethane + H2O <-> 2 Cl- + Formaldehyde + 2 H+  (c0br)
   Genes: fig|6666666.1104739.peg.1007 or fig|6666666.1104739.peg.1005 or fig|6666666.1104739.peg.1006

4. trans-3-Chloro-2-propene-1-ol:NAD+ oxidoreductase, EC 1.1.1.1
   trans-3-Chloro-2-propene-1-ol + NAD <-> 3-Chloroallyl aldehyde + NADH + H+  (c0bf)
   Genes: fig|6666666.1032887.peg.578 or fig|6666666.1032887.peg.3597

5. cis-3-Chloro-2-propene-1-ol:NAD+ oxidoreductase, EC 1.1.1.1
   cis-3-Chloro-2-propene-1-ol + NAD <-> cis-3-Chloroallyl aldehyde + NADH + H+  (c0bf)
   Genes: fig|6666666.1032887.peg.578 or fig|6666666.1032887.peg.3597

Genes: fig|6666666.1104739.peg.953, fig|6666666.1104739.peg.1007, fig|6666666.1104739.peg.1005, fig|6666666.1104739.peg.1006, fig|6666666.1032887.peg.578, fig|6666666.1032887.peg.3597

Subsystem: Chloroalkane and chloroalkene degradation